Path2Models BMID000000142812: Glucosinolate biosynthesis
Organism: Chlamydia trachomatis E/SotonE4
3 reactions and 1 gene.
The model assigns no subsystems; reactions are grouped by the KEGG pathway of their KEGG reaction, so a group may be only a fragment of its pathway. Arrows are two-way because the pipeline did not curate directions.

reaction | equation | compartment | EC | gene rule | PMID
L-Leucine:2-oxoglutarate aminotransferase | 4-methyl-2-oxopentanoate + L-glutamate <-> L-leucine zwitterion + 2-oxoglutarate | intracellular | 2.6.1.42, 2.6.1.6, 2.6.1.67 | SOTONE4_00825 | -
L-Valine:2-oxoglutarate aminotransferase | 3-methyl-2-oxobutanoate + L-glutamate <-> L-valine zwitterion + 2-oxoglutarate | intracellular | 2.6.1.42, 2.6.1.6 | SOTONE4_00825 | -
L-Isoleucine:2-oxoglutarate aminotransferase | 2-oxoglutarate + L-isoleucine zwitterion <-> (S)-3-methyl-2-oxovalerate + L-glutamate | intracellular | 2.6.1.42, 2.6.1.67 | SOTONE4_00825 | -